Nucleotide metabolism - Caprimulgus europaeus (Eurasian nightjar)
KEGG pathway ceur01232
Organism: Caprimulgus europaeus (Eurasian nightjar)
Derived from the reference map by orthology, which does not show that the pathway is active here.
Only part of this genome's gene assignments is listed here.
Class: Pathway map

[Adenine ribonucleotide biosynthesis, IMP => ADP,ATP (module M00049, complete in this genome)]
1) IMP => N6-(1,2-Dicarboxyethyl)-AMP. GTP + IMP + L-Aspartate <=> GDP + Orthophosphate + N6-(1,2-Dicarboxyethyl)-AMP (R01135, EC 6.3.4.4). Catalysed by adenylosuccinate synthase: ADSS1 (306722103), ADSS2 (306732367).
2) N6-(1,2-Dicarboxyethyl)-AMP => AMP. Reaction R01083.
3) AMP <=> ADP. ATP + AMP <=> 2 ADP (R00127, EC 2.7.4.3). Catalysed by adenylate kinase: AK6 (306731518).
4) ADP <=> ATP. Reaction R00331.

[Adenine ribonucleotide degradation, AMP => Urate (module M00958, partly present)]
1) AMP => IMP. AMP + H2O <=> IMP + Ammonia (R00181, EC 3.5.4.6). Catalysed by AMP deaminase: AMPD3 (306725320).
2) IMP => Inosine. IMP + H2O <=> Inosine + Orthophosphate (R01126, EC 3.1.3.5). Catalysed by 5'-nucleotidase: LOC306716347 (306716347), NT5C2 (306720120), LOC306725529 (306725529), NT5M (306725619), NT5C (306727067), NT5C1A (306728578), LOC306729851 (306729851).
3) From the substrate of step 1: AMP => Adenosine. AMP + H2O <=> Adenosine + Orthophosphate (R00183, EC 3.1.3.5). Catalysed by 5'-nucleotidase: LOC306716347, NT5C2, LOC306725529, NT5M, NT5C, NT5C1A, LOC306729851.
4) Adenosine => Inosine. Reaction R01560.
5) Inosine <=> Hypoxanthine. Reaction R01863.
6) Hypoxanthine => Xanthine. Hypoxanthine + NAD+ + H2O <=> Xanthine + NADH + H+ (R01768, EC 1.17.1.4). Catalysed by xanthine dehydrogenase/oxidase: XDH (306732369). Alternatively: Hypoxanthine + Oxygen + H2O <=> Xanthine + Hydrogen peroxide (R01769, EC 1.17.3.2). Catalysed by xanthine dehydrogenase/oxidase: XDH.
7) Xanthine => Urate. Xanthine + NAD+ + H2O <=> Urate + NADH + H+ (R02103, EC 1.17.1.4). Catalysed by xanthine dehydrogenase/oxidase: XDH. Alternatively: Xanthine + H2O + Oxygen <=> Urate + Hydrogen peroxide (R02107, EC 1.17.3.2). Catalysed by xanthine dehydrogenase/oxidase: XDH.

[Guanine ribonucleotide degradation, GMP => Urate (module M00959, partly present)]
1) GMP => Guanosine. GMP + H2O <=> Guanosine + Orthophosphate (R01227, EC 3.1.3.5). Catalysed by 5'-nucleotidase: LOC306716347, NT5C2, LOC306725529, NT5M, NT5C, NT5C1A, LOC306729851.
2) Guanosine <=> Guanine. Reaction R02147.
3) Guanine => Xanthine. Guanine + H2O <=> Xanthine + Ammonia (R01676, EC 3.5.4.3). Catalysed by guanine deaminase: GDA (306731658).
4) Xanthine => Urate. Reaction R02103 (XDH), as in step 7 of module M00958. Alternatively: Reaction R02107 (XDH), as in step 7 of module M00958.

[Further reactions]
ADP => dADP. dADP + Thioredoxin disulfide + H2O <=> Thioredoxin + ADP (R02017, EC 1.17.4.1). Catalysed by ribonucleoside-diphosphate reductase subunit M2: RRM2B (306716975), RRM2 (306728491).
GDP => dGDP. dGDP + Thioredoxin disulfide + H2O <=> GDP + Thioredoxin (R02019, EC 1.17.4.1). Catalysed by ribonucleoside-diphosphate reductase subunit M2: RRM2B, RRM2.
CDP => dCDP. dCDP + Thioredoxin disulfide + H2O <=> Thioredoxin + CDP (R02024, EC 1.17.4.1). Catalysed by ribonucleoside-diphosphate reductase subunit M2: RRM2B, RRM2.
UDP <=> dUDP. dUDP + Thioredoxin disulfide + H2O <=> Thioredoxin + UDP (R02018, EC 1.17.4.1). Catalysed by ribonucleoside-diphosphate reductase subunit M2: RRM2B, RRM2.
dTMP => dTDP. ATP + dTMP <=> ADP + dTDP (R02094, EC 2.7.4.9). Catalysed by dTMP kinase: DTYMK (306721545).
Xanthosine 5'-phosphate => GMP. ATP + Xanthosine 5'-phosphate + Ammonia <=> AMP + Diphosphate + GMP (R01230, EC 6.3.5.2). Catalysed by GMP synthase (glutamine-hydrolysing): GMPS (306721090).
Xanthosine 5'-phosphate => GMP. ATP + Xanthosine 5'-phosphate + L-Glutamine + H2O <=> AMP + Diphosphate + GMP + L-Glutamate (R01231, EC 6.3.5.2). Catalysed by GMP synthase (glutamine-hydrolysing): GMPS.
UMP <=> UDP. ATP + UMP <=> ADP + UDP (R00158, EC 2.7.4.14). Catalysed by UMP-CMP kinase: CMPK1 (306723643).
ADP => AMP. ADP + H2O <=> AMP + Orthophosphate (R00122, EC 3.6.1.5). Catalysed by apyrase: ENTPD1 (306719548), ENTPD3 (306720365), ENTPD8 (306727669), LOC306727789 (306727789), LOC306727980 (306727980).
Adenine <=> AMP. AMP + Diphosphate <=> Adenine + 5-Phospho-alpha-D-ribose 1-diphosphate (R00190, EC 2.4.2.7). Catalysed by adenine phosphoribosyltransferase: APRT (306724634).
Hypoxanthine => IMP. IMP + Diphosphate <=> Hypoxanthine + 5-Phospho-alpha-D-ribose 1-diphosphate (R01132, EC 2.4.2.8). Catalysed by hypoxanthine phosphoribosyltransferase: LOC306724524 (306724524), HPRT1 (306725066).
GDP => GMP. GDP + H2O <=> GMP + Orthophosphate (R00328, EC 3.6.1.5, 3.6.1.6). Catalysed by apyrase: ENTPD1, ENTPD3, ENTPD8, LOC306727789, LOC306727980; ectonucleoside triphosphate diphosphohydrolase 5/6: ENTPD5 (306722311), ENTPD6 (306728892).
GMP => IMP. IMP + Ammonia + NADP+ <=> GMP + NADPH + H+ (R01134, EC 1.7.1.7). Catalysed by GMP reductase: GMPR (306716582).
Deoxyguanosine => dGMP. ATP + Deoxyguanosine <=> ADP + dGMP (R01967, EC 2.7.1.113). Catalysed by deoxycitidine/deoxyadenosine/deoxyguanosine kinase: DCK (306717332), LOC306721477 (306721477).
dGMP => Deoxyguanosine. dGMP + H2O <=> Deoxyguanosine + Orthophosphate (R01968, EC 3.1.3.5, 3.1.3.89). Catalysed by 5'-nucleotidase: LOC306716347, NT5C2, LOC306725529, NT5M, NT5C, NT5C1A, LOC306729851; 5'-deoxynucleotidase: HDDC2 (306716201).
Guanine => GMP. GMP + Diphosphate <=> Guanine + 5-Phospho-alpha-D-ribose 1-diphosphate (R01229, EC 2.4.2.8). Catalysed by hypoxanthine phosphoribosyltransferase: LOC306724524, HPRT1.
CDP => CMP. CDP + H2O <=> CMP + Orthophosphate (R00514, EC 3.6.1.5). Catalysed by apyrase: ENTPD1, ENTPD3, ENTPD8, LOC306727789, LOC306727980.
UMP => Uridine. UMP + H2O <=> Uridine + Orthophosphate (R00963, EC 3.1.3.5). Catalysed by 5'-nucleotidase: LOC306716347, NT5C2, LOC306725529, NT5M, NT5C, NT5C1A, LOC306729851.
Uridine => UMP. ATP + Uridine <=> ADP + UMP (R00964, EC 2.7.1.48). Catalysed by uridine kinase: LOC306716346 (306716346), UCK2 (306723393), UCKL1 (306726069), UCK1 (306727805).
Uridine => UMP. GTP + Uridine <=> GDP + UMP (R00968, EC 2.7.1.48). Catalysed by uridine kinase: LOC306716346, UCK2, UCKL1, UCK1.
Uridine <=> Uracil. Uridine + Orthophosphate <=> Uracil + alpha-D-Ribose 1-phosphate (R01876, EC 2.4.2.3). Catalysed by uridine phosphorylase: UPP1 (306716884), UPP2 (306722914).
CMP => Cytidine. CMP + H2O <=> Cytidine + Orthophosphate (R00511, EC 3.1.3.5). Catalysed by 5'-nucleotidase: LOC306716347, NT5C2, LOC306725529, NT5M, NT5C, NT5C1A, LOC306729851.
Cytidine => CMP. ATP + Cytidine <=> ADP + CMP (R00513, EC 2.7.1.48). Catalysed by uridine kinase: LOC306716346, UCK2, UCKL1, UCK1.
CMP <=> CDP. ATP + CMP <=> ADP + CDP (R00512, EC 2.7.4.14). Catalysed by UMP-CMP kinase: CMPK1.
Cytidine => CMP. GTP + Cytidine <=> GDP + CMP (R00517, EC 2.7.1.48). Catalysed by uridine kinase: LOC306716346, UCK2, UCKL1, UCK1.
Cytidine => Uridine. Cytidine + H2O <=> Uridine + Ammonia (R01878, EC 3.5.4.5). Catalysed by cytidine deaminase: CDA (306728191).
dUMP => dUDP. ATP + dUMP <=> ADP + dUDP (R02098, EC 2.7.4.9). Catalysed by dTMP kinase: DTYMK.
dUMP => Deoxyuridine. dUMP + H2O <=> Deoxyuridine + Orthophosphate (R02102, EC 3.1.3.5, 3.1.3.89). Catalysed by 5'-nucleotidase: LOC306716347, NT5C2, LOC306725529, NT5M, NT5C, NT5C1A, LOC306729851; 5'-deoxynucleotidase: HDDC2.
Deoxyuridine => dUMP. ATP + Deoxyuridine <=> ADP + dUMP (R02099, EC 2.7.1.21). Catalysed by thymidine kinase: TK2 (306724370), TK1 (306727006).
dCMP => Deoxycytidine. dCMP + H2O <=> Deoxycytidine + Orthophosphate (R01664, EC 3.1.3.5, 3.1.3.89). Catalysed by 5'-nucleotidase: LOC306716347, NT5C2, LOC306725529, NT5M, NT5C, NT5C1A, LOC306729851; 5'-deoxynucleotidase: HDDC2.
Deoxycytidine => dCMP. ATP + Deoxycytidine <=> ADP + dCMP (R01666, EC 2.7.1.74). Catalysed by deoxycitidine/deoxyadenosine/deoxyguanosine kinase: DCK, LOC306721477.
dCMP <=> dCDP. ATP + dCMP <=> ADP + dCDP (R01665, EC 2.7.4.14). Catalysed by UMP-CMP kinase: CMPK1.
Deoxycytidine => Deoxyuridine. Deoxycytidine + H2O <=> Deoxyuridine + Ammonia (R02485, EC 3.5.4.5). Catalysed by cytidine deaminase: CDA.
dTMP => Thymidine. dTMP + H2O <=> Thymidine + Orthophosphate (R01569, EC 3.1.3.5, 3.1.3.89). Catalysed by 5'-nucleotidase: LOC306716347, NT5C2, LOC306725529, NT5M, NT5C, NT5C1A, LOC306729851; 5'-deoxynucleotidase: HDDC2.
Thymidine => dTMP. ATP + Thymidine <=> ADP + dTMP (R01567, EC 2.7.1.21). Catalysed by thymidine kinase: TK2, TK1.
dTDP => dTMP. dTDP + H2O <=> dTMP + Orthophosphate (R02092, EC 3.6.1.5). Catalysed by apyrase: ENTPD1, ENTPD3, ENTPD8, LOC306727789, LOC306727980.
dTTP => dTDP. dTTP + H2O <=> dTDP + Orthophosphate (R02095, EC 3.6.1.5). Catalysed by apyrase: ENTPD1, ENTPD3, ENTPD8, LOC306727789, LOC306727980.
dTTP => dTMP. dTTP + H2O <=> dTMP + Diphosphate (R11323, EC 3.6.1.9). Catalysed by ectonucleotide pyrophosphatase/phosphodiesterase family member 1/3: ENPP1 (306727445), ENPP3 (306727446).
Adenosine <=> AMP. ATP + Adenosine <=> ADP + AMP (R00185, EC 2.7.1.20). Catalysed by adenosine kinase: ADK (306719567).
Xanthine => Xanthosine 5'-phosphate. Xanthosine 5'-phosphate + Diphosphate <=> Xanthine + 5-Phospho-alpha-D-ribose 1-diphosphate (R02142, EC 2.4.2.8). Catalysed by hypoxanthine phosphoribosyltransferase: LOC306724524, HPRT1.
Xanthosine 5'-phosphate => Xanthosine. Xanthosine 5'-phosphate + H2O <=> Xanthosine + Orthophosphate (R02719, EC 3.1.3.5). Catalysed by 5'-nucleotidase: LOC306716347, NT5C2, LOC306725529, NT5M, NT5C, NT5C1A, LOC306729851.
ATP => ADP. ATP + H2O <=> ADP + Orthophosphate (R00086, EC 3.6.1.5). Catalysed by apyrase: ENTPD1, ENTPD3, ENTPD8, LOC306727789, LOC306727980.
ATP => AMP. ATP + H2O <=> AMP + Diphosphate (R00087, EC 3.6.1.9). Catalysed by ectonucleotide pyrophosphatase/phosphodiesterase family member 1/3: ENPP1, ENPP3.
GTP => GDP. GTP + H2O <=> GDP + Orthophosphate (R00335, EC 3.6.1.5). Catalysed by apyrase: ENTPD1, ENTPD3, ENTPD8, LOC306727789, LOC306727980.
GTP => GMP. GTP + H2O <=> GMP + Diphosphate (R00426, EC 3.6.1.9). Catalysed by ectonucleotide pyrophosphatase/phosphodiesterase family member 1/3: ENPP1, ENPP3.
UTP => UDP. UTP + H2O <=> UDP + Orthophosphate (R00159, EC 3.6.1.5). Catalysed by apyrase: ENTPD1, ENTPD3, ENTPD8, LOC306727789, LOC306727980.
UTP => UMP. UTP + H2O <=> UMP + Diphosphate (R00662, EC 3.6.1.9). Catalysed by ectonucleotide pyrophosphatase/phosphodiesterase family member 1/3: ENPP1, ENPP3.
CTP => CMP. CTP + H2O <=> CMP + Diphosphate (R00515, EC 3.6.1.9). Catalysed by ectonucleotide pyrophosphatase/phosphodiesterase family member 1/3: ENPP1, ENPP3.
CTP => CDP. CTP + H2O <=> CDP + Orthophosphate (R00569, EC 3.6.1.5). Catalysed by apyrase: ENTPD1, ENTPD3, ENTPD8, LOC306727789, LOC306727980.
2'-Deoxyinosine 5'-phosphate => Deoxyinosine. 2'-Deoxyinosine 5'-phosphate + H2O <=> Deoxyinosine + Orthophosphate (R12958, EC 3.1.3.5, 3.1.3.89). Catalysed by 5'-nucleotidase: LOC306716347, NT5C2, LOC306725529, NT5M, NT5C, NT5C1A, LOC306729851; 5'-deoxynucleotidase: HDDC2.
ITP => IDP. ITP + H2O <=> IDP + Orthophosphate (R00719, EC 3.6.1.5). Catalysed by apyrase: ENTPD1, ENTPD3, ENTPD8, LOC306727789, LOC306727980.
IDP => IMP. IDP + H2O <=> IMP + Orthophosphate (R00961, EC 3.6.1.5, 3.6.1.6). Catalysed by apyrase: ENTPD1, ENTPD3, ENTPD8, LOC306727789, LOC306727980; ectonucleoside triphosphate diphosphohydrolase 5/6: ENTPD5, ENTPD6.
dAMP <=> dADP. ATP + dAMP <=> ADP + dADP (R01547, EC 2.7.4.3). Catalysed by adenylate kinase: AK6.
dAMP => Deoxyadenosine. dAMP + H2O <=> Deoxyadenosine + Orthophosphate (R02088, EC 3.1.3.5, 3.1.3.89). Catalysed by 5'-nucleotidase: LOC306716347, NT5C2, LOC306725529, NT5M, NT5C, NT5C1A, LOC306729851; 5'-deoxynucleotidase: HDDC2.
Deoxyadenosine => dAMP. ATP + Deoxyadenosine <=> ADP + dAMP (R02089, EC 2.7.1.76). Catalysed by deoxycitidine/deoxyadenosine/deoxyguanosine kinase: DCK, LOC306721477.

[Modules complete in this genome]
Adenine ribonucleotide biosynthesis, IMP => ADP,ATP (M00049)
